One subsystem of AGORA2 Streptococcus mutans 11SSST2, a genome-scale metabolic model of Streptococcus mutans 11SSST2, version 2.01: 14 reactions and 12 genes.

reaction | equation | compartment | EC | gene rule | PMID
5-Hydroxy-L-Tryptophan Decarboxy-Lyase | 5-hydroxy-L-tryptophan + H+ → CO2 + Serotonin | cytosol | 4.1.1.28 | WP_002275040.1 or SMU33_RS04785 | -
5-Hydroxykynurenamine Decarboxy-Lyase | 5-hydroxykynurenine + H+ → 5-Hydroxykynurenamine + CO2 | cytosol | 4.1.1.28 | SMU33_RS04785 or WP_002275040.1 | -
Acetyl Coenzyme A C-Acetyltransferase | 2 Acetyl-CoA ⇌ Acetoacetyl-CoA + CoA | cytosol | 2.3.1.9 | - | -
anthranilate synthase | chorismate + L-glutamine → anthranilate + L-glutamate + H+ + Pyruvate | cytosol | 4.1.3.27 | SMU33_RS05670 and SMU33_RS05675 | -
anthranilate phosphoribosyltransferase | anthranilate + 5-Phospho-alpha-D-ribose 1-diphosphate → Diphosphate + N-(5-Phospho-D-ribosyl)anthranilate | cytosol | 2.4.2.18 | SMU33_RS05680 or WP_002266320.1 | -
phosphoribosylanthranilate isomerase | N-(5-Phospho-D-ribosyl)anthranilate ⇌ 1-(2-Carboxyphenylamino)-1-deoxy-D-ribulose 5-phosphate | cytosol | 5.3.1.24 | SMU33_RS05690 | -
indole-3-glycerol-phosphate synthase | 1-(2-Carboxyphenylamino)-1-deoxy-D-ribulose 5-phosphate + H+ → C-(3-Indolyl)-glycerol 3-phosphate + CO2 + H2O | cytosol | 4.1.1.48 | SMU33_RS05685 | -
tryptophan synthase (indoleglycerol phosphate) | C-(3-Indolyl)-glycerol 3-phosphate + L-serine → Glyceraldehyde 3-phosphate + H2O + L-tryptophan | cytosol | 4.2.1.20 | SMU33_RS05695 and SMU33_RS05700 | -
(1S,2R)-1-C-(indol-3-yl)glycerol 3-phosphate | C-(3-Indolyl)-glycerol 3-phosphate ⇌ Glyceraldehyde 3-phosphate + Indole | cytosol | 4.2.1.20 | SMU33_RS05700 and SMU33_RS05695 | -
tryptophan synthase (indole) | Indole + L-serine → H2O + L-tryptophan | cytosol | 4.2.1.122, 4.2.1.20 | SMU33_RS05700 and SMU33_RS05695 | -
L-Tryptophan Decarboxy-Lyase | H+ + L-tryptophan → CO2 + Tryptamine | cytosol | 4.1.1.28 | WP_002275040.1 or SMU33_RS04785 | -
anthranilate synthase 2 | chorismate + Ammonium → anthranilate + H2O + H+ + Pyruvate | cytosol | 4.1.3.27 | SMU33_RS05675 and SMU33_RS05670 | -
5-(2-Formylethyl)-4,6-dihydroxypicolinate: NADP+ Oxidoreductase | 5-(beta-Formylethyl)-4,6-dihydroxypicolinate + H2O + NADP+ ⇌ 5-(beta-Carboxyethyl)-4,6-dihydroxypicolinate + 2 H+ + NADPH | cytosol | - | WP_002264294.1 or SMU33_RS02970 | -
5-(2-Formylethyl)-4,6-dihydroxypicolinate: NAD+ Oxidoreductase | 5-(beta-Formylethyl)-4,6-dihydroxypicolinate + H2O + NAD+ ⇌ 5-(beta-Carboxyethyl)-4,6-dihydroxypicolinate + 2 H+ + NADH | cytosol | - | SMU33_RS02970 or WP_002264294.1 | -

Subsystem: Tryptophan metabolism